Biosynthesis of secondary metabolites - Vibrio neptunius (part 1 of 3)
KEGG pathway vnp01110
Organism: Vibrio neptunius (Prokaryotes > Bacteria > other Gammaproteobacteria > Vibrio)
Derived from the reference map by orthology, which does not show that the pathway is active here.
Only part of this genome's gene assignments is listed here.
Class: Pathway map

Heme biosynthesis, plants and bacteria, glutamate => heme (module M00121, complete in this genome):
1. L-Glutamate <=> L-Glutamyl-tRNA(Glu). tRNA(Glu) + L-Glutamate + ATP <=> L-Glutamyl-tRNA(Glu) + Diphosphate + AMP (R05578, EC 6.1.1.17). Catalysed by glutamyl-tRNA synthetase: gltX (KW548_05900).
2. L-Glutamyl-tRNA(Glu) <=> (S)-4-Amino-5-oxopentanoate. L-Glutamyl-tRNA(Glu) + NADPH + H+ <=> (S)-4-Amino-5-oxopentanoate + tRNA(Glu) + NADP+ (R04109, EC 1.2.1.70). Catalysed by glutamyl-tRNA reductase: hemA (KW548_06390).
3. (S)-4-Amino-5-oxopentanoate <=> 5-Aminolevulinate. 5-Aminolevulinate <=> (S)-4-Amino-5-oxopentanoate (R02272, EC 5.4.3.8). Catalysed by glutamate-1-semialdehyde 2,1-aminomutase: hemL (KW548_04595).
4. 5-Aminolevulinate <=> Porphobilinogen. 2 5-Aminolevulinate <=> Porphobilinogen + 2 H2O (R00036, EC 4.2.1.24). Catalysed by porphobilinogen synthase: hemB (KW548_02340).
5. Porphobilinogen <=> Hydroxymethylbilane. 4 Porphobilinogen + H2O <=> Hydroxymethylbilane + 4 Ammonia (R00084, EC 2.5.1.61). Catalysed by hydroxymethylbilane synthase: hemC (KW548_02685).
6. Hydroxymethylbilane <=> Uroporphyrinogen III. Hydroxymethylbilane <=> Uroporphyrinogen III + H2O (R03165, EC 4.2.1.75). Catalysed by uroporphyrinogen-III synthase: KW548_02680.
7. Uroporphyrinogen III <=> Coproporphyrinogen III. Uroporphyrinogen III <=> Coproporphyrinogen III + 4 CO2 (R03197, EC 4.1.1.37). Catalysed by uroporphyrinogen decarboxylase: hemE (KW548_00665).
8. Coproporphyrinogen III <=> Protoporphyrinogen IX. Coproporphyrinogen III + Oxygen <=> Protoporphyrinogen IX + 2 CO2 + 2 H2O (R03220, EC 1.3.3.3). Catalysed by coproporphyrinogen III oxidase: hemF (KW548_01730). Alternatively: Coproporphyrinogen III + 2 S-Adenosyl-L-methionine <=> Protoporphyrinogen IX + 2 CO2 + 2 L-Methionine + 2 5'-Deoxyadenosine (R06895, EC 1.3.98.3). Catalysed by oxygen-independent coproporphyrinogen III oxidase: hemN (KW548_02380).
9. Protoporphyrinogen IX <=> Protoporphyrin. Protoporphyrinogen IX + 3 Quinone <=> Protoporphyrin + 3 Hydroquinone (R09489, EC 1.3.5.3). Catalysed by menaquinone-dependent protoporphyrinogen oxidase: hemG (KW548_02115).
10. Protoporphyrin <=> Heme. Protoporphyrin + Fe2+ <=> Heme + 2 H+ (R00310, EC 4.98.1.1). Catalysed by protoporphyrin/coproporphyrin ferrochelatase: hemH (KW548_05875).

Valine/isoleucine biosynthesis, pyruvate => valine / 2-oxobutanoate => isoleucine (module M00019, complete in this genome):
1. Pyruvate <=> (S)-2-Acetolactate. (S)-2-Acetolactate + CO2 <=> 2 Pyruvate (R00226, EC 2.2.1.6). Catalysed by acetolactate synthase I/II/III large subunit: ilvG (KW548_01865), KW548_16095; acetolactate synthase I/III small subunit: ilvN (KW548_16090); acetolactate synthase II small subunit: ilvM (KW548_01870).
2. (S)-2-Acetolactate <=> 3-Hydroxy-3-methyl-2-oxobutanoic acid (R05071, EC 1.1.1.86). Catalysed by ketol-acid reductoisomerase: ilvC (KW548_02390).
3. 3-Hydroxy-3-methyl-2-oxobutanoic acid <=> (R)-2,3-Dihydroxy-3-methylbutanoate. (R)-2,3-Dihydroxy-3-methylbutanoate + NADP+ <=> 3-Hydroxy-3-methyl-2-oxobutanoic acid + NADPH + H+ (R04440, EC 1.1.1.86). Catalysed by ketol-acid reductoisomerase: ilvC.
* Alternative to steps 2-3: (S)-2-Acetolactate => (R)-2,3-Dihydroxy-3-methylbutanoate. (R)-2,3-Dihydroxy-3-methylbutanoate + NADP+ <=> (S)-2-Acetolactate + NADPH + H+ (R04439, EC 1.1.1.86). Catalysed by ketol-acid reductoisomerase: ilvC.
4. (R)-2,3-Dihydroxy-3-methylbutanoate <=> 3-Methyl-2-oxobutanoic acid. (R)-2,3-Dihydroxy-3-methylbutanoate <=> 3-Methyl-2-oxobutanoic acid + H2O (R04441, EC 4.2.1.9). Catalysed by dihydroxy-acid dehydratase: ilvD (KW548_01880).
5. 3-Methyl-2-oxobutanoic acid <=> L-Valine. L-Valine + 2-Oxoglutarate <=> 3-Methyl-2-oxobutanoic acid + L-Glutamate (R01214, EC 2.6.1.42). Catalysed by branched-chain amino acid aminotransferase: ilvE (KW548_01875).
6. New starting compound: 2-Oxobutanoate <=> (S)-2-Aceto-2-hydroxybutanoate. Pyruvate + 2-Oxobutanoate <=> (S)-2-Aceto-2-hydroxybutanoate + CO2 (R08648, EC 2.2.1.6). Catalysed by acetolactate synthase I/II/III large subunit: ilvG, KW548_16095; acetolactate synthase I/III small subunit: ilvN; acetolactate synthase II small subunit: ilvM.
7. (S)-2-Aceto-2-hydroxybutanoate <=> (R)-3-Hydroxy-3-methyl-2-oxopentanoate (R05069, EC 1.1.1.86). Catalysed by ketol-acid reductoisomerase: ilvC.
8. (R)-3-Hydroxy-3-methyl-2-oxopentanoate <=> (R)-2,3-Dihydroxy-3-methylpentanoate. (R)-2,3-Dihydroxy-3-methylpentanoate + NADP+ <=> (R)-3-Hydroxy-3-methyl-2-oxopentanoate + NADPH + H+ (R05068, EC 1.1.1.86). Catalysed by ketol-acid reductoisomerase: ilvC.
9. (R)-2,3-Dihydroxy-3-methylpentanoate <=> (S)-3-Methyl-2-oxopentanoic acid. (R)-2,3-Dihydroxy-3-methylpentanoate <=> (S)-3-Methyl-2-oxopentanoic acid + H2O (R05070, EC 4.2.1.9). Catalysed by dihydroxy-acid dehydratase: ilvD.
10. (S)-3-Methyl-2-oxopentanoic acid <=> L-Isoleucine. L-Isoleucine + 2-Oxoglutarate <=> (S)-3-Methyl-2-oxopentanoic acid + L-Glutamate (R02199, EC 2.6.1.42). Catalysed by branched-chain amino acid aminotransferase: ilvE.

Riboflavin biosynthesis, plants and bacteria, GTP => riboflavin/FMN/FAD (module M00125, complete in this genome):
1. GTP <=> 2,5-Diamino-6-(5-phospho-D-ribosylamino)pyrimidin-4(3H)-one. GTP + 4 H2O <=> Formate + 2,5-Diamino-6-(5-phospho-D-ribosylamino)pyrimidin-4(3H)-one + 2 Orthophosphate (R00425, EC 3.5.4.25). Catalysed by GTP cyclohydrolase II: KW548_07805, KW548_12155; 3,4-dihydroxy 2-butanone 4-phosphate synthase / GTP cyclohydrolase II: ribB (KW548_05345).
2. 2,5-Diamino-6-(5-phospho-D-ribosylamino)pyrimidin-4(3H)-one <=> 5-Amino-6-(5'-phosphoribosylamino)uracil. 2,5-Diamino-6-(5-phospho-D-ribosylamino)pyrimidin-4(3H)-one + H2O <=> 5-Amino-6-(5'-phosphoribosylamino)uracil + Ammonia (R03459, EC 3.5.4.26). Catalysed by diaminohydroxyphosphoribosylaminopyrimidine deaminase / 5-amino-6-(5-phosphoribosylamino)uracil reductase: ribD (KW548_05335).
3. 5-Amino-6-(5'-phosphoribosylamino)uracil <=> 5-Amino-6-(5'-phospho-D-ribitylamino)uracil. 5-Amino-6-(5'-phospho-D-ribitylamino)uracil + NADP+ <=> 5-Amino-6-(5'-phosphoribosylamino)uracil + NADPH + H+ (R03458, EC 1.1.1.193). Catalysed by diaminohydroxyphosphoribosylaminopyrimidine deaminase / 5-amino-6-(5-phosphoribosylamino)uracil reductase: ribD.
4. 5-Amino-6-(5'-phospho-D-ribitylamino)uracil <=> 5-Amino-6-(1-D-ribitylamino)uracil. 5-Amino-6-(5'-phospho-D-ribitylamino)uracil + H2O <=> 5-Amino-6-(1-D-ribitylamino)uracil + Orthophosphate (R07280, EC 3.1.3.104). Catalysed by FMN hydrolase / 5-amino-6-(5-phospho-D-ribitylamino)uracil phosphatase: yigB (KW548_02725).
5. New starting compound: D-Ribulose 5-phosphate <=> L-3,4-Dihydroxybutan-2-one 4-phosphate. D-Ribulose 5-phosphate <=> L-3,4-Dihydroxybutan-2-one 4-phosphate + Formate (R07281, EC 4.1.99.12). Catalysed by 3,4-dihydroxy 2-butanone 4-phosphate synthase: ribB (KW548_08985); 3,4-dihydroxy 2-butanone 4-phosphate synthase / GTP cyclohydrolase II: ribB.
6. 5-Amino-6-(1-D-ribitylamino)uracil + L-3,4-Dihydroxybutan-2-one 4-phosphate <=> 6,7-Dimethyl-8-(D-ribityl)lumazine. 5-Amino-6-(1-D-ribitylamino)uracil + L-3,4-Dihydroxybutan-2-one 4-phosphate <=> 6,7-Dimethyl-8-(D-ribityl)lumazine + 2 H2O + Orthophosphate (R04457, EC 2.5.1.78). Catalysed by 6,7-dimethyl-8-ribityllumazine synthase: ribE (KW548_05350).
7. 6,7-Dimethyl-8-(D-ribityl)lumazine <=> Riboflavin. 2 6,7-Dimethyl-8-(D-ribityl)lumazine <=> Riboflavin + 5-Amino-6-(1-D-ribitylamino)uracil (R00066, EC 2.5.1.9). Catalysed by riboflavin synthase: KW548_05340, KW548_09850.
8. Riboflavin <=> FMN. ATP + Riboflavin <=> ADP + FMN (R00549, EC 2.7.1.26). Catalysed by riboflavin kinase / FMN adenylyltransferase: ribF (KW548_15670).
9. FMN <=> FAD. ATP + FMN <=> Diphosphate + FAD (R00161, EC 2.7.7.2). Catalysed by riboflavin kinase / FMN adenylyltransferase: ribF.

Ubiquinone biosynthesis, prokaryotes, chorismate (+ polyprenyl-PP) => ubiquinol (module M00117, complete in this genome):
1. Chorismate <=> 4-Hydroxybenzoate. 4-Hydroxybenzoate + Pyruvate <=> Chorismate (R01302, EC 4.1.3.40). Catalysed by chorismate lyase: KW548_02865.
2. 4-Hydroxybenzoate + all-trans-Polyprenyl diphosphate <=> 4-Hydroxy-3-polyprenylbenzoate. all-trans-Polyprenyl diphosphate + 4-Hydroxybenzoate <=> 4-Hydroxy-3-polyprenylbenzoate + Diphosphate (R05000, EC 2.5.1.39). Catalysed by 4-hydroxybenzoate polyprenyltransferase: ubiA (KW548_02870).
3. 4-Hydroxy-3-polyprenylbenzoate <=> 2-Polyprenylphenol. 2-Polyprenylphenol + CO2 <=> 4-Hydroxy-3-polyprenylbenzoate (R04985, EC 4.1.1.98). Catalysed by 4-hydroxy-3-polyprenylbenzoate decarboxylase: ubiD (KW548_02610); flavin prenyltransferase: KW548_00330.
4. 2-Polyprenylphenol <=> 2-Polyprenyl-6-hydroxyphenol. 2-Polyprenylphenol + NADPH + H+ + Oxygen <=> 2-Polyprenyl-6-hydroxyphenol + NADP+ + H2O (R08768, EC 1.14.13.240). Catalysed by 2-polyprenylphenol 6-hydroxylase: KW548_16040.
5. 2-Polyprenyl-6-hydroxyphenol <=> 2-Polyprenyl-6-methoxyphenol. 2-Polyprenyl-6-hydroxyphenol + S-Adenosyl-L-methionine <=> 2-Polyprenyl-6-methoxyphenol + S-Adenosyl-L-homocysteine (R08769, EC 2.1.1.222). Catalysed by 2-polyprenyl-6-hydroxyphenyl methylase / 3-demethylubiquinone-9 3-methyltransferase: ubiG (KW548_09425).
6. 2-Polyprenyl-6-methoxyphenol <=> 2-Methoxy-6-all-trans-polyprenyl-1,4-benzoquinol. 2-Polyprenyl-6-methoxyphenol + Oxygen <=> 2-Methoxy-6-all-trans-polyprenyl-1,4-benzoquinol + H2O (R12658, EC 1.14.13.-). Catalysed by 2-octaprenyl-6-methoxyphenol hydroxylase: ubiH (KW548_16045).
7. 2-Methoxy-6-all-trans-polyprenyl-1,4-benzoquinol <=> 5-Methoxy-2-methyl-3-(all-trans-polyprenyl)benzene-1,4-diol. S-Adenosyl-L-methionine + 2-Methoxy-6-all-trans-polyprenyl-1,4-benzoquinol <=> S-Adenosyl-L-homocysteine + 5-Methoxy-2-methyl-3-(all-trans-polyprenyl)benzene-1,4-diol (R09737, EC 2.1.1.201). Catalysed by demethylmenaquinone methyltransferase / 2-methoxy-6-polyprenyl-1,4-benzoquinol methylase: ubiE (KW548_02305).
8. 5-Methoxy-2-methyl-3-(all-trans-polyprenyl)benzene-1,4-diol <=> 3-Demethylubiquinol. 5-Methoxy-2-methyl-3-(all-trans-polyprenyl)benzene-1,4-diol + Reduced acceptor + Oxygen <=> 3-Demethylubiquinol + Acceptor + H2O (R12067, EC 1.14.99.60). Catalysed by 3-demethoxyubiquinol 3-hydroxylase: KW548_05745.
9. 3-Demethylubiquinol <=> Ubiquinol. S-Adenosyl-L-methionine + 3-Demethylubiquinol <=> S-Adenosyl-L-homocysteine + Ubiquinol (R12657, EC 2.1.1.64). Catalysed by 2-polyprenyl-6-hydroxyphenyl methylase / 3-demethylubiquinone-9 3-methyltransferase: ubiG.

Ubiquinone biosynthesis, O2-independent, prokaryotes, chorismate (+ polyprenyl-PP) => ubiquinol (module M00989, complete in this genome):
1. Chorismate <=> 4-Hydroxybenzoate. Reaction R01302 (KW548_02865), as in step 1 of module M00117.
2. 4-Hydroxybenzoate + all-trans-Polyprenyl diphosphate <=> 4-Hydroxy-3-polyprenylbenzoate. Reaction R05000 (ubiA), as in step 2 of module M00117.
3. 4-Hydroxy-3-polyprenylbenzoate <=> 2-Polyprenylphenol. Reaction R04985 (ubiD, KW548_00330), as in step 3 of module M00117.
4. 2-Polyprenylphenol <=> 2-Polyprenyl-6-hydroxyphenol. 2-Polyprenylphenol + Prephenate + Acceptor <=> 2-Polyprenyl-6-hydroxyphenol + Phenylpyruvate + CO2 + Reduced acceptor (R13439, EC 1.97.1.15). Catalysed by 2-(all-trans-polyprenyl)phenol 6-hydroxylase (prephenate) UbiU: KW548_04720; 2-(all-trans-polyprenyl)phenol 6-hydroxylase (prephenate) UbiV: KW548_04715.
5. 2-Polyprenyl-6-hydroxyphenol <=> 2-Polyprenyl-6-methoxyphenol. Reaction R08769 (ubiG), as in step 5 of module M00117.
6. 2-Polyprenyl-6-methoxyphenol <=> 2-Methoxy-6-all-trans-polyprenyl-1,4-benzoquinol. 2-Polyprenyl-6-methoxyphenol + Prephenate + Acceptor <=> 2-Methoxy-6-all-trans-polyprenyl-1,4-benzoquinol + Phenylpyruvate + CO2 + Reduced acceptor (R13440, EC 1.97.1.15). Catalysed by 2-(all-trans-polyprenyl)phenol 6-hydroxylase (prephenate) UbiU: KW548_04720; 2-(all-trans-polyprenyl)phenol 6-hydroxylase (prephenate) UbiV: KW548_04715.
7. 2-Methoxy-6-all-trans-polyprenyl-1,4-benzoquinol <=> 5-Methoxy-2-methyl-3-(all-trans-polyprenyl)benzene-1,4-diol. Reaction R09737 (ubiE), as in step 7 of module M00117.
8. 5-Methoxy-2-methyl-3-(all-trans-polyprenyl)benzene-1,4-diol <=> 3-Demethylubiquinol. 5-Methoxy-2-methyl-3-(all-trans-polyprenyl)benzene-1,4-diol + Prephenate + Acceptor <=> 3-Demethylubiquinol + Phenylpyruvate + CO2 + Reduced acceptor (R13441, EC 1.97.1.15). Catalysed by 2-(all-trans-polyprenyl)phenol 6-hydroxylase (prephenate) UbiU: KW548_04720; 2-(all-trans-polyprenyl)phenol 6-hydroxylase (prephenate) UbiV: KW548_04715.
9. 3-Demethylubiquinol <=> Ubiquinol. Reaction R12657 (ubiG), as in step 9 of module M00117.

Tryptophan biosynthesis, chorismate => tryptophan (module M00023, complete in this genome):
1. Chorismate <=> Anthranilate. Chorismate + Ammonia <=> Anthranilate + Pyruvate + H2O (R00985, EC 4.1.3.27). Catalysed by anthranilate synthase component I: KW548_12460; anthranilate synthase component II: KW548_12465. Alternatively: Chorismate + L-Glutamine <=> Anthranilate + Pyruvate + L-Glutamate (R00986, EC 4.1.3.27). Catalysed by anthranilate synthase component I: KW548_12460; anthranilate synthase component II: KW548_12465.
2. Anthranilate <=> N-(5-Phospho-D-ribosyl)anthranilate. N-(5-Phospho-D-ribosyl)anthranilate + Diphosphate <=> Anthranilate + 5-Phospho-alpha-D-ribose 1-diphosphate (R01073, EC 2.4.2.18). Catalysed by anthranilate phosphoribosyltransferase: trpD (KW548_12470).
3. N-(5-Phospho-D-ribosyl)anthranilate <=> 1-(2-Carboxyphenylamino)-1-deoxy-D-ribulose 5-phosphate (R03509, EC 5.3.1.24). Catalysed by indole-3-glycerol phosphate synthase / phosphoribosylanthranilate isomerase: trpCF (KW548_12475).
4. 1-(2-Carboxyphenylamino)-1-deoxy-D-ribulose 5-phosphate <=> Indoleglycerol phosphate. 1-(2-Carboxyphenylamino)-1-deoxy-D-ribulose 5-phosphate <=> Indoleglycerol phosphate + CO2 + H2O (R03508, EC 4.1.1.48). Catalysed by indole-3-glycerol phosphate synthase / phosphoribosylanthranilate isomerase: trpCF.
5. Indoleglycerol phosphate <=> L-Tryptophan. L-Serine + Indoleglycerol phosphate <=> L-Tryptophan + D-Glyceraldehyde 3-phosphate + H2O (R02722, EC 4.2.1.20). Catalysed by tryptophan synthase alpha chain: trpA (KW548_12485); tryptophan synthase beta chain: trpB (KW548_12480).

Threonine biosynthesis, aspartate => homoserine => threonine (module M00018, complete in this genome):
1. L-Aspartate <=> 4-Phospho-L-aspartate. ATP + L-Aspartate <=> ADP + 4-Phospho-L-aspartate (R00480, EC 2.7.2.4). Catalysed by aspartate kinase: lysC (KW548_00300), KW548_16300; bifunctional aspartokinase / homoserine dehydrogenase 1: thrA (KW548_15840).
2. 4-Phospho-L-aspartate <=> L-Aspartate 4-semialdehyde. L-Aspartate 4-semialdehyde + Orthophosphate + NADP+ <=> 4-Phospho-L-aspartate + NADPH + H+ (R02291, EC 1.2.1.11). Catalysed by aspartate-semialdehyde dehydrogenase: asd (KW548_07205), KW548_14280.
3. L-Aspartate 4-semialdehyde <=> L-Homoserine. L-Homoserine + NAD+ <=> L-Aspartate 4-semialdehyde + NADH + H+ (R01773, EC 1.1.1.3). Catalysed by bifunctional aspartokinase / homoserine dehydrogenase 1: thrA. Alternatively: L-Homoserine + NADP+ <=> L-Aspartate 4-semialdehyde + NADPH + H+ (R01775, EC 1.1.1.3). Catalysed by bifunctional aspartokinase / homoserine dehydrogenase 1: thrA.
4. L-Homoserine <=> O-Phospho-L-homoserine. ATP + L-Homoserine <=> ADP + O-Phospho-L-homoserine (R01771, EC 2.7.1.39). Catalysed by homoserine kinase: thrB (KW548_15835).
5. O-Phospho-L-homoserine <=> L-Threonine. O-Phospho-L-homoserine + H2O <=> L-Threonine + Orthophosphate (R01466, EC 4.2.3.1). Catalysed by threonine synthase: thrC (KW548_15830).

Phenylalanine biosynthesis, chorismate => phenylpyruvate => phenylalanine (module M00024, complete in this genome):
1. Chorismate <=> Prephenate (R01715, EC 5.4.99.5). Catalysed by chorismate mutase / prephenate dehydratase: pheA (KW548_15560); chorismate mutase / prephenate dehydrogenase: tyrA (KW548_15605).
2. Prephenate <=> Phenylpyruvate. Prephenate <=> Phenylpyruvate + H2O + CO2 (R01373, EC 4.2.1.51). Catalysed by chorismate mutase / prephenate dehydratase: pheA.
3. Phenylpyruvate <=> L-Phenylalanine. L-Phenylalanine + 2-Oxoglutarate <=> Phenylpyruvate + L-Glutamate (R00694, EC 2.6.1.1, 2.6.1.57, 2.6.1.9). Catalysed by aspartate aminotransferase: KW548_23860; histidinol-phosphate aminotransferase: hisC (KW548_08355), hisC (KW548_21855); aromatic-amino-acid transaminase: KW548_12340.

Cysteine biosynthesis, serine => cysteine (module M00021, complete in this genome):
1. L-Serine <=> O-Acetyl-L-serine. L-Serine + Acetyl-CoA <=> O-Acetyl-L-serine + CoA (R00586, EC 2.3.1.30). Catalysed by serine O-acetyltransferase: cysE (KW548_00865), KW548_18890.
2. O-Acetyl-L-serine + Hydrogen sulfide <=> L-Cysteine. O-Acetyl-L-serine + Hydrogen sulfide <=> L-Cysteine + Acetate (R00897, EC 2.5.1.47). Catalysed by cysteine synthase: cysK (KW548_05765), cysK (KW548_11735).

Histidine biosynthesis, PRPP => histidine (module M00026, partly present):
1. 5-Phospho-alpha-D-ribose 1-diphosphate <=> 1-(5-Phospho-D-ribosyl)-ATP. Reaction R01071.
2. 1-(5-Phospho-D-ribosyl)-ATP <=> Phosphoribosyl-AMP. 1-(5-Phospho-D-ribosyl)-ATP + H2O <=> Phosphoribosyl-AMP + Diphosphate (R04035, EC 3.6.1.31). Catalysed by phosphoribosyl-AMP cyclohydrolase / phosphoribosyl-ATP pyrophosphohydrolase: KW548_08380.
3. Phosphoribosyl-AMP <=> 5-(5-Phospho-D-ribosylaminoformimino)-1-(5-phosphoribosyl)-imidazole-4-carboxamide. Phosphoribosyl-AMP + H2O <=> 5-(5-Phospho-D-ribosylaminoformimino)-1-(5-phosphoribosyl)-imidazole-4-carboxamide (R04037, EC 3.5.4.19). Catalysed by phosphoribosyl-AMP cyclohydrolase / phosphoribosyl-ATP pyrophosphohydrolase: KW548_08380.
4. 5-(5-Phospho-D-ribosylaminoformimino)-1-(5-phosphoribosyl)-imidazole-4-carboxamide <=> N-(5'-Phospho-D-1'-ribulosylformimino)-5-amino-1-(5''-phospho-D-ribosyl)-4-imidazolecarboxamide (R04640, EC 5.3.1.16). Catalysed by phosphoribosylformimino-5-aminoimidazole carboxamide ribotide isomerase: hisA (KW548_08370).
5. N-(5'-Phospho-D-1'-ribulosylformimino)-5-amino-1-(5''-phospho-D-ribosyl)-4-imidazolecarboxamide <=> D-erythro-1-(Imidazol-4-yl)glycerol 3-phosphate. N-(5'-Phospho-D-1'-ribulosylformimino)-5-amino-1-(5''-phospho-D-ribosyl)-4-imidazolecarboxamide + L-Glutamine <=> D-erythro-1-(Imidazol-4-yl)glycerol 3-phosphate + 1-(5'-Phosphoribosyl)-5-amino-4-imidazolecarboxamide + L-Glutamate (R04558, EC 4.3.2.10). Catalysed by imidazole glycerol-phosphate synthase subunit HisF: hisF (KW548_08375); imidazole glycerol-phosphate synthase subunit HisH: hisH (KW548_08365).
6. D-erythro-1-(Imidazol-4-yl)glycerol 3-phosphate <=> 3-(Imidazol-4-yl)-2-oxopropyl phosphate. D-erythro-1-(Imidazol-4-yl)glycerol 3-phosphate <=> 3-(Imidazol-4-yl)-2-oxopropyl phosphate + H2O (R03457, EC 4.2.1.19). Catalysed by imidazoleglycerol-phosphate dehydratase / histidinol-phosphatase: hisB (KW548_08360).
7. 3-(Imidazol-4-yl)-2-oxopropyl phosphate <=> L-Histidinol phosphate. L-Histidinol phosphate + 2-Oxoglutarate <=> 3-(Imidazol-4-yl)-2-oxopropyl phosphate + L-Glutamate (R03243, EC 2.6.1.9). Catalysed by histidinol-phosphate aminotransferase: hisC.
8. L-Histidinol phosphate <=> L-Histidinol. L-Histidinol phosphate + H2O <=> L-Histidinol + Orthophosphate (R03013, EC 3.1.3.15). Catalysed by imidazoleglycerol-phosphate dehydratase / histidinol-phosphatase: hisB.
9. L-Histidinol <=> L-Histidinal. L-Histidinol + NAD+ <=> L-Histidinal + NADH + H+ (R03012, EC 1.1.1.23). Catalysed by histidinol dehydrogenase: hisD (KW548_08350).
10. L-Histidinal <=> L-Histidine. L-Histidinal + H2O + NAD+ <=> L-Histidine + NADH + H+ (R01163, EC 1.1.1.23). Catalysed by histidinol dehydrogenase: hisD.

Menaquinone biosynthesis, chorismate (+ polyprenyl-PP) => menaquinol (module M00116, partly present):
1. Chorismate <=> Isochorismate (R01717, EC 5.4.4.2). Catalysed by menaquinone-specific isochorismate synthase: KW548_13410.
2. Isochorismate <=> 2-Succinyl-5-enolpyruvyl-6-hydroxy-3-cyclohexene-1-carboxylate. Isochorismate + 2-Oxoglutarate <=> 2-Succinyl-5-enolpyruvyl-6-hydroxy-3-cyclohexene-1-carboxylate + CO2 (R08165, EC 2.2.1.9). Catalysed by 2-succinyl-5-enolpyruvyl-6-hydroxy-3-cyclohexene-1-carboxylate synthase: menD (KW548_13405).
3. 2-Succinyl-5-enolpyruvyl-6-hydroxy-3-cyclohexene-1-carboxylate <=> (1R,6R)-6-Hydroxy-2-succinylcyclohexa-2,4-diene-1-carboxylate. 2-Succinyl-5-enolpyruvyl-6-hydroxy-3-cyclohexene-1-carboxylate <=> (1R,6R)-6-Hydroxy-2-succinylcyclohexa-2,4-diene-1-carboxylate + Pyruvate (R08166, EC 4.2.99.20). Catalysed by 2-succinyl-6-hydroxy-2,4-cyclohexadiene-1-carboxylate synthase: menH (KW548_13400).
4. (1R,6R)-6-Hydroxy-2-succinylcyclohexa-2,4-diene-1-carboxylate <=> 2-Succinylbenzoate. 2-Succinylbenzoate + H2O <=> (1R,6R)-6-Hydroxy-2-succinylcyclohexa-2,4-diene-1-carboxylate (R04031, EC 4.2.1.113). Catalysed by o-succinylbenzoate synthase: menC (KW548_13390).
5. 2-Succinylbenzoate <=> 2-Succinylbenzoyl-CoA. ATP + 2-Succinylbenzoate + CoA <=> AMP + Diphosphate + 2-Succinylbenzoyl-CoA (R04030, EC 6.2.1.26). Catalysed by o-succinylbenzoate---CoA ligase: menE (KW548_13385).
6. 2-Succinylbenzoyl-CoA <=> 1,4-Dihydroxy-2-naphthoyl-CoA. Reaction R07263.
7. 1,4-Dihydroxy-2-naphthoyl-CoA <=> 1,4-Dihydroxy-2-naphthoate. 1,4-Dihydroxy-2-naphthoyl-CoA + H2O <=> 1,4-Dihydroxy-2-naphthoate + CoA (R07262, EC 3.1.2.28). Catalysed by 1,4-dihydroxy-2-naphthoyl-CoA hydrolase: KW548_24170.
8. 1,4-Dihydroxy-2-naphthoate + all-trans-Polyprenyl diphosphate <=> Demethylmenaquinol. all-trans-Polyprenyl diphosphate + 1,4-Dihydroxy-2-naphthoate <=> Demethylmenaquinol + Diphosphate + CO2 (R10757, EC 2.5.1.74). Catalysed by 1,4-dihydroxy-2-naphthoate polyprenyltransferase: KW548_03180.
9. Demethylmenaquinol <=> Menaquinol. Demethylmenaquinol + S-Adenosyl-L-methionine <=> Menaquinol + S-Adenosyl-L-homocysteine (R09736, EC 2.1.1.163). Catalysed by demethylmenaquinone methyltransferase / 2-methoxy-6-polyprenyl-1,4-benzoquinol methylase: ubiE.

Lysine biosynthesis, DAP aminotransferase pathway, aspartate => lysine (module M00527, partly present):
1. L-Aspartate <=> 4-Phospho-L-aspartate. Reaction R00480 (lysC, KW548_16300, thrA), as in step 1 of module M00018.
2. 4-Phospho-L-aspartate <=> L-Aspartate 4-semialdehyde. Reaction R02291 (asd, KW548_14280), as in step 2 of module M00018.
3. L-Aspartate 4-semialdehyde <=> (2S,4S)-4-Hydroxy-2,3,4,5-tetrahydrodipicolinate. L-Aspartate 4-semialdehyde + Pyruvate <=> (2S,4S)-4-Hydroxy-2,3,4,5-tetrahydrodipicolinate + H2O (R10147, EC 4.3.3.7). Catalysed by 4-hydroxy-tetrahydrodipicolinate synthase: dapA (KW548_06485).
4. (2S,4S)-4-Hydroxy-2,3,4,5-tetrahydrodipicolinate <=> 2,3,4,5-Tetrahydrodipicolinate. 2,3,4,5-Tetrahydrodipicolinate + NAD+ + H2O <=> (2S,4S)-4-Hydroxy-2,3,4,5-tetrahydrodipicolinate + NADH + H+ (R04198, EC 1.17.1.8). Catalysed by 4-hydroxy-tetrahydrodipicolinate reductase: dapB (KW548_05030). Alternatively: 2,3,4,5-Tetrahydrodipicolinate + NADP+ + H2O <=> (2S,4S)-4-Hydroxy-2,3,4,5-tetrahydrodipicolinate + NADPH + H+ (R04199, EC 1.17.1.8). Catalysed by 4-hydroxy-tetrahydrodipicolinate reductase: dapB.
5. 2,3,4,5-Tetrahydrodipicolinate <=> LL-2,6-Diaminoheptanedioate. Reaction R07613.
6. LL-2,6-Diaminoheptanedioate <=> meso-2,6-Diaminoheptanedioate (R02735, EC 5.1.1.7). Catalysed by diaminopimelate epimerase: dapF (KW548_02710).
7. meso-2,6-Diaminoheptanedioate <=> L-Lysine. meso-2,6-Diaminoheptanedioate <=> L-Lysine + CO2 (R00451, EC 4.1.1.20). Catalysed by diaminopimelate decarboxylase: lysA (KW548_02705).

C5 isoprenoid biosynthesis, non-mevalonate pathway (module M00096, partly present):
1. D-Glyceraldehyde 3-phosphate + Pyruvate <=> 1-Deoxy-D-xylulose 5-phosphate. Reaction R05636.
2. 1-Deoxy-D-xylulose 5-phosphate <=> 2-C-Methyl-D-erythritol 4-phosphate. 2-C-Methyl-D-erythritol 4-phosphate + NADP+ <=> 1-Deoxy-D-xylulose 5-phosphate + NADPH + H+ (R05688, EC 1.1.1.267). Catalysed by 1-deoxy-D-xylulose-5-phosphate reductoisomerase: ispC (KW548_05415).
3. 2-C-Methyl-D-erythritol 4-phosphate <=> 4-(Cytidine 5'-diphospho)-2-C-methyl-D-erythritol. 2-C-Methyl-D-erythritol 4-phosphate + CTP <=> 4-(Cytidine 5'-diphospho)-2-C-methyl-D-erythritol + Diphosphate (R05633, EC 2.7.7.60). Catalysed by 2-C-methyl-D-erythritol 4-phosphate cytidylyltransferase: ispD (KW548_04260).
4. 4-(Cytidine 5'-diphospho)-2-C-methyl-D-erythritol <=> 2-Phospho-4-(cytidine 5'-diphospho)-2-C-methyl-D-erythritol. 4-(Cytidine 5'-diphospho)-2-C-methyl-D-erythritol + ATP <=> 2-Phospho-4-(cytidine 5'-diphospho)-2-C-methyl-D-erythritol + ADP (R05634, EC 2.7.1.148). Catalysed by 4-diphosphocytidyl-2-C-methyl-D-erythritol kinase: ispE (KW548_06380).
5. 2-Phospho-4-(cytidine 5'-diphospho)-2-C-methyl-D-erythritol <=> 2-C-Methyl-D-erythritol 2,4-cyclodiphosphate. 2-Phospho-4-(cytidine 5'-diphospho)-2-C-methyl-D-erythritol <=> 2-C-Methyl-D-erythritol 2,4-cyclodiphosphate + CMP (R05637, EC 4.6.1.12). Catalysed by 2-C-methyl-D-erythritol 2,4-cyclodiphosphate synthase: ispF (KW548_04265).
6. 2-C-Methyl-D-erythritol 2,4-cyclodiphosphate <=> 1-Hydroxy-2-methyl-2-butenyl 4-diphosphate. 2-C-Methyl-D-erythritol 2,4-cyclodiphosphate + 2 Reduced ferredoxin <=> 1-Hydroxy-2-methyl-2-butenyl 4-diphosphate + H2O + 2 Oxidized ferredoxin (R08689, EC 1.17.7.1). Catalysed by (E)-4-hydroxy-3-methylbut-2-enyl-diphosphate synthase: ispG (KW548_15065). Alternatively: 1-Hydroxy-2-methyl-2-butenyl 4-diphosphate + H2O + Oxidized flavodoxin <=> 2-C-Methyl-D-erythritol 2,4-cyclodiphosphate + Reduced flavodoxin (R10859, EC 1.17.7.3). Catalysed by (E)-4-hydroxy-3-methylbut-2-enyl-diphosphate synthase: ispG.
7. 1-Hydroxy-2-methyl-2-butenyl 4-diphosphate <=> Isopentenyl diphosphate. 1-Hydroxy-2-methyl-2-butenyl 4-diphosphate + 2 Reduced ferredoxin + 2 H+ <=> Isopentenyl diphosphate + 2 Oxidized ferredoxin + H2O (R05884, EC 1.17.7.4). Catalysed by 4-hydroxy-3-methylbut-2-en-1-yl diphosphate reductase: ispH (KW548_15650).
